ethylene glycol degradation in an organism or community that the file does not name
Subsystem of Rectum.out.p_ctg.gfa.seq.fa.len.circular.fa.192 (ParkinsonLab/ChickenGIT_modeling), a genome-scale metabolic model of an organism or community that the file does not name. It holds 6 reactions and 2 genes.

1. 1,2-Ethanediol:NAD+ oxidoreductase, EC 1.1.1.77
   NAD + 1,2-Ethanediol ⇌ H+ + NADH + Glycolaldehyde  (cytosol)
   Genes: Rectum_out_p_ctg_gfa_seq_fa_len_circular_151793_152941

2. glycolaldehyde:NAD+ oxidoreductase, EC 1.2.1.21
   H2O + NAD + Glycolaldehyde ⇌ 2 H+ + NADH + Glycolate  (cytosol)
   Genes: Rectum_out_p_ctg_gfa_seq_fa_len_circular_154177_155604

3. Propane-1,2-diol:NAD+ oxidoreductase, EC 1.1.1.77
   NAD + 1,2-Propanediol ⇌ H+ + NADH + L-Lactaldehyde  (cytosol)
   Genes: Rectum_out_p_ctg_gfa_seq_fa_len_circular_151793_152941

4. (S)-lactaldehyde:NAD+ oxidoreductase, EC 1.2.1.21
   H2O + NAD + L-Lactaldehyde → 2 H+ + NADH + L-Lactate  (cytosol)
   Genes: Rectum_out_p_ctg_gfa_seq_fa_len_circular_154177_155604

5. (S)-Propane-1,2-diol:NAD+ oxidoreductase, EC 1.1.1.77
   NAD + (2S)-propane-1,2-diol ⇌ H+ + NADH + L-Lactaldehyde  (cytosol)
   Genes: Rectum_out_p_ctg_gfa_seq_fa_len_circular_151793_152941

6. (R)-Propane-1,2-diol:NAD+ oxidoreductase, EC 1.1.1.77
   NAD + (R)-1,2-Propanediol ⇌ H+ + NADH + D-Lactaldehyde  (cytosol)
   Genes: Rectum_out_p_ctg_gfa_seq_fa_len_circular_151793_152941